A KEGG organism pathway
Organism: Squalius cephalus (European chub)
Projected from a reference pathway through KEGG orthologs, so not all of it need apply to this organism.
Only part of this genome's gene assignments is listed here. (part 1 of 2)

Reaction sequence 1:
1. Dimethylallyl diphosphate + Isopentenyl diphosphate <=> Geranyl diphosphate. Dimethylallyl diphosphate + Isopentenyl diphosphate <=> Diphosphate + Geranyl diphosphate (R01658, EC 2.5.1.1). Catalysed by farnesyl diphosphate synthase: fdps (307172551); geranylgeranyl diphosphate synthase, type III: ggps1 (307149379).
2. Geranyl diphosphate + Isopentenyl diphosphate <=> trans,trans-Farnesyl diphosphate. Geranyl diphosphate + Isopentenyl diphosphate <=> Diphosphate + trans,trans-Farnesyl diphosphate (R02003, EC 2.5.1.10). Catalysed by farnesyl diphosphate synthase: fdps; geranylgeranyl diphosphate synthase, type III: ggps1.
3. trans,trans-Farnesyl diphosphate + Isopentenyl diphosphate <=> Geranylgeranyl diphosphate. trans,trans-Farnesyl diphosphate + Isopentenyl diphosphate <=> Diphosphate + Geranylgeranyl diphosphate (R02061, EC 2.5.1.29). Catalysed by geranylgeranyl diphosphate synthase, type III: ggps1.

Further reactions:
* 4alpha-Methylfecosterol <=> 24-Methylenelophenol (R07484, EC 5.3.3.5). Catalysed by cholestenol Delta-isomerase: ebp (307145592).
* Isofucosterol <=> beta-Sitosterol. Isofucosterol + NADPH + H+ <=> beta-Sitosterol + NADP+ (R07488, EC 1.3.1.-). Catalysed by Delta24-sterol reductase: dhcr24 (307168186).
* 24-Methylenecholesterol <=> Campesterol. 24-Methylenecholesterol + NADPH + H+ <=> Campesterol + NADP+ (R07493, EC 1.3.1.-). Catalysed by Delta24-sterol reductase: dhcr24.
* Squalene <=> (S)-2,3-Epoxysqualene. Squalene + Oxygen + [Reduced NADPH---hemoprotein reductase] <=> (S)-2,3-Epoxysqualene + [Oxidized NADPH---hemoprotein reductase] + H2O (R02874, EC 1.14.14.17). Catalysed by squalene monooxygenase: sqleb (307163378), sqlea (307171841).
* 4,4-Dimethyl-5alpha-cholesta-8,14,24-trien-3beta-ol <=> 14-Demethyllanosterol. 14-Demethyllanosterol + NADP+ <=> 4,4-Dimethyl-5alpha-cholesta-8,14,24-trien-3beta-ol + NADPH + H+ (R05639, EC 1.3.1.70). Catalysed by Delta14-sterol reductase (lamin-B receptor): lbr (307168195).
* 14-Demethyllanosterol <=> 4alpha-Methylzymosterol-4-carboxylate. 14-Demethyllanosterol + 6 Ferrocytochrome b5 + 3 Oxygen + 6 H+ <=> 4alpha-Methylzymosterol-4-carboxylate + 6 Ferricytochrome b5 + 4 H2O (R07509, EC 1.14.18.9). Catalysed by methylsterol monooxygenase: msmo1 (307147102).
* 4alpha-Methylzymosterol <=> 4alpha-Carboxy-5alpha-cholesta-8,24-dien-3beta-ol. 4alpha-Methylzymosterol + 6 Ferrocytochrome b5 + 3 Oxygen + 6 H+ <=> 4alpha-Carboxy-5alpha-cholesta-8,24-dien-3beta-ol + 6 Ferricytochrome b5 + 4 H2O (R12403, EC 1.14.18.9). Catalysed by methylsterol monooxygenase: msmo1.
* OPC8-CoA <=> trans-2-Enoyl-OPC8-CoA. OPC8-CoA + FAD <=> trans-2-Enoyl-OPC8-CoA + FADH2 (R07888, EC 1.3.3.6). Catalysed by acyl-CoA oxidase: acox3 (307155809), acox1 (307166196).
* OPC6-CoA <=> trans-2-Enoyl-OPC6-CoA. OPC6-CoA + FAD <=> trans-2-Enoyl-OPC6-CoA + FADH2 (R07892, EC 1.3.3.6). Catalysed by acyl-CoA oxidase: acox3, acox1.
* OPC4-CoA <=> trans-2-Enoyl-OPC4-CoA. OPC4-CoA + FAD <=> trans-2-Enoyl-OPC4-CoA + FADH2 (R07896, EC 1.3.3.6). Catalysed by acyl-CoA oxidase: acox3, acox1.
* Acetyl-CoA <=> Acetoacetyl-CoA. 2 Acetyl-CoA <=> CoA + Acetoacetyl-CoA (R00238, EC 2.3.1.16). Catalysed by acetyl-CoA acyltransferase 2: acaa2 (307173441).
* (S)-3-Hydroxy-3-methylglutaryl-CoA <=> (R)-Mevalonate. (R)-Mevalonate + CoA + 2 NADP+ <=> (S)-3-Hydroxy-3-methylglutaryl-CoA + 2 NADPH + 2 H+ (R02082, EC 1.1.1.34). Catalysed by hydroxymethylglutaryl-CoA reductase (NADPH): hmgcrb (307144886), hmgcra (307158798).
* (R)-Mevalonate <=> (R)-5-Phosphomevalonate. ATP + (R)-Mevalonate <=> ADP + (R)-5-Phosphomevalonate (R02245, EC 2.7.1.36). Catalysed by mevalonate kinase: mvk (307159678).
* L-Glutamate <=> L-Glutamyl-tRNA(Glu). tRNA(Glu) + L-Glutamate + ATP <=> L-Glutamyl-tRNA(Glu) + Diphosphate + AMP (R05578, EC 6.1.1.17). Catalysed by glutamyl-tRNA synthetase: ears2 (307154389); bifunctional glutamyl/prolyl-tRNA synthetase: eprs1 (307148374).
* Porphobilinogen <=> Hydroxymethylbilane. 4 Porphobilinogen + H2O <=> Hydroxymethylbilane + 4 Ammonia (R00084, EC 2.5.1.61). Catalysed by hydroxymethylbilane synthase: hmbsa (307158842), hmbsb (307166763).
* Hydroxymethylbilane <=> Uroporphyrinogen III. Hydroxymethylbilane <=> Uroporphyrinogen III + H2O (R03165, EC 4.2.1.75). Catalysed by uroporphyrinogen-III synthase: uros (307146616).
* Uroporphyrinogen III <=> Coproporphyrinogen III. Uroporphyrinogen III <=> Coproporphyrinogen III + 4 CO2 (R03197, EC 4.1.1.37). Catalysed by uroporphyrinogen decarboxylase: urod (307162046).
* Hydrogen peroxide <=> Oxygen. 2 Hydrogen peroxide <=> Oxygen + 2 H2O (R00009, EC 1.11.1.6). Catalysed by catalase: cat (307151231).
* Glyoxylate + L-Glutamate <=> 2-Oxoglutarate + Glycine. Glycine + 2-Oxoglutarate <=> Glyoxylate + L-Glutamate (R00372, EC 2.6.1.44). Catalysed by alanine-glyoxylate transaminase / (R)-3-amino-2-methylpropionate-pyruvate transaminase: agxt2 (307144421); alanine-glyoxylate transaminase / serine-glyoxylate transaminase / serine-pyruvate transaminase: agxtb (307162283), agxta (307165334).
* L-Serine + Glyoxylate <=> Hydroxypyruvate + Glycine (R00588, EC 2.6.1.45). Catalysed by alanine-glyoxylate transaminase / serine-glyoxylate transaminase / serine-pyruvate transaminase: agxtb, agxta.
* Hydroxypyruvate <=> D-Glycerate. D-Glycerate + NAD+ <=> Hydroxypyruvate + NADH + H+ (R01388, EC 1.1.1.81). Catalysed by glyoxylate/hydroxypyruvate reductase: grhprb (307144928), grhpra (307170660).
* Hydroxypyruvate <=> D-Glycerate. D-Glycerate + NADP+ <=> Hydroxypyruvate + NADPH + H+ (R01392, EC 1.1.1.79, 1.1.1.81). Catalysed by glyoxylate/hydroxypyruvate reductase: grhprb, grhpra.
* Glycine <=> Ammonia. Glycine + Tetrahydrofolate + NAD+ <=> 5,10-Methylenetetrahydrofolate + Ammonia + CO2 + NADH + H+ (R01221, EC 1.4.1.27). Catalysed by dihydrolipoyl dehydrogenase: dld (307151955); glycine cleavage system T protein (aminomethyltransferase): amt (307173871).
* Riboflavin <=> FMN. ATP + Riboflavin <=> ADP + FMN (R00549, EC 2.7.1.26). Catalysed by riboflavin kinase: rfk (307173763).
* FMN <=> FAD. ATP + FMN <=> Diphosphate + FAD (R00161, EC 2.7.7.2). Catalysed by FAD synthetase: flad1 (307172486).
* D-Mannose 6-phosphate <=> D-Mannose 1-phosphate (R01818, EC 5.4.2.8). Catalysed by phosphomannomutase: pmm2 (307148288), pmm1 (307164775).
* L-Methionine <=> S-Adenosyl-L-methionine. Orthophosphate + Diphosphate + S-Adenosyl-L-methionine <=> ATP + L-Methionine + H2O (R00177, EC 2.5.1.6). Catalysed by S-adenosylmethionine synthetase: mat2b (307144439), mat1a (307149761), mat2al (307152132), mat2aa (307152205), mat2ab (307158700).
* Citrate <=> cis-Aconitate. Citrate <=> cis-Aconitate + H2O (R01325, EC 4.2.1.3). Catalysed by aconitate hydratase: aco2 (307146458), aco1 (307155554).
* cis-Aconitate <=> Isocitrate. Isocitrate <=> cis-Aconitate + H2O (R01900, EC 4.2.1.3). Catalysed by aconitate hydratase: aco2, aco1.
* (S)-Malate <=> Oxaloacetate. (S)-Malate + NAD+ <=> Oxaloacetate + NADH + H+ (R00342, EC 1.1.1.37). Catalysed by malate dehydrogenase: mdh2 (307152016).
* L-Glutamine <=> Carbamoyl phosphate. 2 ATP + L-Glutamine + HCO3- + H2O <=> 2 ADP + Orthophosphate + L-Glutamate + Carbamoyl phosphate (R00575, EC 6.3.5.5). Catalysed by carbamoyl-phosphate synthase / aspartate carbamoyltransferase / dihydroorotase: cad (307168856).
* L-Citrulline <=> N-(L-Arginino)succinate. ATP + L-Citrulline + L-Aspartate <=> AMP + Diphosphate + N-(L-Arginino)succinate (R01954, EC 6.3.4.5). Catalysed by argininosuccinate synthase: ass1 (307158917).
* L-Aspartate <=> beta-Alanine. L-Aspartate <=> beta-Alanine + CO2 (R00489, EC 4.1.1.15). Catalysed by glutamate decarboxylase: gad2 (307153966), gad3 (307162225), gad1a (307164464), gad1b (307165271).
* Phenylpyruvate <=> L-Phenylalanine. L-Phenylalanine + 2-Oxoglutarate <=> Phenylpyruvate + L-Glutamate (R00694, EC 2.6.1.1, 2.6.1.5). Catalysed by tyrosine aminotransferase: tat (307159975); aspartate aminotransferase, mitochondrial: got2b (307155028), got2a (307159927).
* 24-Methylenecholesterol <=> 24-epi-Campesterol. 24-Methylenecholesterol + NADPH + H+ <=> 24-epi-Campesterol + NADP+ (R11096, EC 1.3.1.-). Catalysed by Delta24-sterol reductase: dhcr24.
* trans,trans-Farnesyl diphosphate <=> ditrans,polycis-Polyprenyl diphosphate. trans,trans-Farnesyl diphosphate + n Isopentenyl diphosphate <=> ditrans,polycis-Polyprenyl diphosphate + n Diphosphate (R05556, EC 2.5.1.87). Catalysed by ditrans,polycis-polyprenyl diphosphate synthase: dhdds (307172745); dehydrodolichyl diphosphate syntase complex subunit NUS1: nus1 (307168554).
* trans,trans-Farnesyl diphosphate <=> S-Farnesyl protein. trans,trans-Farnesyl diphosphate + Protein-cysteine <=> S-Farnesyl protein + Diphosphate (R09844, EC 2.5.1.58). Catalysed by protein farnesyltransferase subunit beta: fntb (307168520); protein farnesyltransferase/geranylgeranyltransferase type-1 subunit alpha: fnta (307170839).
* Protein C-terminal S-farnesyl-L-cysteine <=> Protein C-terminal S-farnesyl-L-cysteine methyl ester. S-Adenosyl-L-methionine + Protein C-terminal S-farnesyl-L-cysteine <=> S-Adenosyl-L-homocysteine + Protein C-terminal S-farnesyl-L-cysteine methyl ester (R04496, EC 2.1.1.100). Catalysed by protein-S-isoprenylcysteine O-methyltransferase: icmt (307145880).
* Zymosterol <=> 5alpha-Cholest-8-en-3beta-ol. Zymosterol + NADPH + H+ <=> 5alpha-Cholest-8-en-3beta-ol + NADP+ (R07498, EC 1.3.1.72). Catalysed by Delta24-sterol reductase: dhcr24.
* Acetyl-CoA + Oxaloacetate <=> Citrate. ATP + Citrate + CoA <=> ADP + Orthophosphate + Acetyl-CoA + Oxaloacetate (R00352, EC 2.3.3.8). Catalysed by ATP citrate (pro-S)-lyase: aclyb (307147264), aclya (307155185).
* Acetyl-CoA <=> Malonyl-CoA. ATP + Acetyl-CoA + HCO3- <=> ADP + Orthophosphate + Malonyl-CoA (R00742, EC 6.4.1.2). Catalysed by acetyl-CoA carboxylase / biotin carboxylase 2: acacb (307159664).
* Acetaldehyde <=> Acetate. Acetaldehyde + NAD+ + H2O <=> Acetate + NADH + H+ (R00710, EC 1.2.1.3). Catalysed by aldehyde dehydrogenase family 9 member A1: aldh9a1b (307161120), aldh9a1a.1 (307173694).
* Acetate <=> Acetyl-CoA. ATP + Acetate + CoA <=> AMP + Diphosphate + Acetyl-CoA (R00235, EC 6.2.1.1). Catalysed by acetyl-CoA synthetase: acss2 (307145851), acss1 (307148358), acss2l (307161890).
* Propanoyl-CoA + Acetyl-CoA <=> 2-Methylacetoacetyl-CoA. Propanoyl-CoA + Acetyl-CoA <=> CoA + 2-Methylacetoacetyl-CoA (R00927, EC 2.3.1.16). Catalysed by acetyl-CoA acyltransferase 2: acaa2.
* Very-long-chain acyl-CoA + Malonyl-CoA <=> Very-long-chain 3-oxoacyl-CoA. Very-long-chain acyl-CoA + Malonyl-CoA <=> Very-long-chain 3-oxoacyl-CoA + CO2 + CoA (R10825, EC 2.3.1.199). Catalysed by elongation of very long chain fatty acids protein 5: elovl5 (307149506); elongation of very long chain fatty acids protein 4: elovl4b (307146139), elovl8a (307162008), elovl4a (307172134), elovl8b (307173174).
* (9Z,12Z,15Z)-Octadecatrienoic acid <=> Stearidonic acid. (9Z,12Z,15Z)-Octadecatrienoic acid + Reduced acceptor + Oxygen <=> Stearidonic acid + Acceptor + 2 H2O (R07861, EC 1.14.19.-). Catalysed by acyl-CoA 6-desaturase (Delta-6 desaturase): fads2 (307151073).
* L-Aspartate <=> Oxaloacetate. L-Aspartate + 2-Oxoglutarate <=> Oxaloacetate + L-Glutamate (R00355, EC 2.6.1.1). Catalysed by aspartate aminotransferase, mitochondrial: got2b, got2a.
* Pyruvate <=> Phosphoenolpyruvate. ATP + Pyruvate <=> ADP + Phosphoenolpyruvate (R00200, EC 2.7.1.40). Catalysed by pyruvate kinase: pkmb (307150906), pkma (307160054), pklr (307172204).
* Pyruvate <=> Acetyl-CoA. Pyruvate + CoA + NAD+ <=> Acetyl-CoA + CO2 + NADH + H+ (R00209, EC 1.2.1.104). Catalysed by pyruvate dehydrogenase E1 component subunit beta: pdhb (307170146); dihydrolipoyl dehydrogenase: dld.
* Sinapyl alcohol <=> Syringyl lignin (R03919, EC 1.11.1.7). Catalysed by peroxiredoxin 6: LOC307161606 (307161606), LOC307162255 (307162255), prdx6 (307168325).
* Dopamine <=> 3,4-Dihydroxyphenylacetaldehyde. Dopamine + H2O + Oxygen <=> 3,4-Dihydroxyphenylacetaldehyde + Ammonia + Hydrogen peroxide (R04300, EC 1.4.3.21). Catalysed by primary-amine oxidase: aoc2 (307160984).
* L-Tyrosine <=> 3-(4-Hydroxyphenyl)pyruvate. L-Tyrosine + 2-Oxoglutarate <=> 3-(4-Hydroxyphenyl)pyruvate + L-Glutamate (R00734, EC 2.6.1.1, 2.6.1.5). Catalysed by tyrosine aminotransferase: tat; aspartate aminotransferase, mitochondrial: got2b, got2a.
* L-Tyrosine <=> 3,4-Dihydroxy-L-phenylalanine. L-Tyrosine + Tetrahydrobiopterin + Oxygen <=> 3,4-Dihydroxy-L-phenylalanine + 4a-Hydroxytetrahydrobiopterin (R07212, EC 1.14.16.2). Catalysed by tyrosine 3-monooxygenase: th (307151260), th2 (307157155).
* Coniferyl alcohol <=> Guaiacyl lignin (R02596, EC 1.11.1.7). Catalysed by peroxiredoxin 6: LOC307161606, LOC307162255, prdx6.
* 4-Coumaryl alcohol <=> p-Hydroxyphenyl lignin (R04007, EC 1.11.1.7). Catalysed by peroxiredoxin 6: LOC307161606, LOC307162255, prdx6.
* Menaquinone <=> 2,3-Epoxymenaquinone. 2,3-Epoxymenaquinone + Dithiothreitol <=> Menaquinone + Oxidized dithiothreitol + H2O (R09992, EC 1.17.4.4). Catalysed by vitamin-K-epoxide reductase (warfarin-sensitive): vkorc1 (307147086), vkorc1l1 (307159446).
* Phylloquinone <=> Vitamin K1 epoxide. Phylloquinone + Oxidized dithiothreitol + H2O <=> Vitamin K1 epoxide + Dithiothreitol (R03511, EC 1.17.4.4). Catalysed by vitamin-K-epoxide reductase (warfarin-sensitive): vkorc1, vkorc1l1.
* 2-Oxoglutarate <=> Succinyl-CoA. 2-Oxoglutarate + CoA + NAD+ <=> Succinyl-CoA + CO2 + NADH + H+ (R08549, EC 1.2.1.105). Catalysed by 2-oxoglutarate dehydrogenase E1 component: ogdhl (307148823), ogdhb (307152528), ogdha (307173673); dihydrolipoyl dehydrogenase: dld; 2-oxoglutarate dehydrogenase E2 component (dihydrolipoamide succinyltransferase): dlst (307148024).
* L-Glutamate <=> L-Glutamyl 5-phosphate. ATP + L-Glutamate <=> ADP + L-Glutamyl 5-phosphate (R00239, EC 2.7.2.11). Catalysed by delta-1-pyrroline-5-carboxylate synthetase: aldh18a1 (307146931).
* Uroporphyrinogen I <=> Coproporphyrinogen I. Uroporphyrinogen I <=> Coproporphyrinogen I + 4 CO2 (R04972, EC 4.1.1.37). Catalysed by uroporphyrinogen decarboxylase: urod.
* Heme <=> Biliverdin. Heme + 3 [Reduced NADPH---hemoprotein reductase] + 3 Oxygen <=> Biliverdin + CO + Fe2+ + 3 [Oxidized NADPH---hemoprotein reductase] + 3 H2O (R00311, EC 1.14.14.18). Catalysed by heme oxygenase 1: hmox1a (307148249).
* Heme <=> Heme O. Heme + H2O + trans,trans-Farnesyl diphosphate <=> Heme O + Diphosphate (R07411, EC 2.5.1.141). Catalysed by heme o synthase: cox10 (307147391).
* L-Serine <=> O-Phospho-L-serine. O-Phospho-L-serine + H2O <=> L-Serine + Orthophosphate (R00582, EC 3.1.3.3). Catalysed by phosphoserine phosphatase: psph (307166698).
* L-Serine <=> L-Cysteine. L-Serine + Hydrogen sulfide <=> L-Cysteine + H2O (R00891, EC 4.2.1.22). Catalysed by cystathionine beta-synthase: cbsa (307147418), cbsb (307164116).
* L-Serine <=> L-Cystathionine. L-Serine + L-Homocysteine <=> L-Cystathionine + H2O (R01290, EC 4.2.1.22). Catalysed by cystathionine beta-synthase: cbsa, cbsb.
* L-Cystathionine <=> L-Homocysteine. L-Cystathionine + H2O <=> L-Homocysteine + Ammonia + Pyruvate (R01286, EC 4.4.1.13). Catalysed by kynurenine---oxoglutarate transaminase / cysteine-S-conjugate beta-lyase / glutamine---phenylpyruvate transaminase: kyat1 (307158091), LOC307165511 (307165511).
* L-Homocysteine <=> L-Methionine. Betaine + L-Homocysteine <=> N,N-Dimethylglycine + L-Methionine (R02821, EC 2.1.1.5). Catalysed by betaine-homocysteine S-methyltransferase: bhmt (307144467).
* L-Homocysteine <=> L-Methionine. S-Methyl-L-methionine + L-Homocysteine <=> 2 L-Methionine (R11063, EC 2.1.1.10). Catalysed by homocysteine S-methyltransferase: LOC307165781 (307165781).
* 2-Phospho-D-glycerate <=> Phosphoenolpyruvate. 2-Phospho-D-glycerate <=> Phosphoenolpyruvate + H2O (R00658, EC 4.2.1.11). Catalysed by enolase 4: eno4 (307148213).
* 2-Phospho-D-glycerate <=> 3-Phospho-D-glycerate (R01518, EC 5.4.2.11). Catalysed by 2,3-bisphosphoglycerate-dependent phosphoglycerate mutase: pgam1b (307144320), pgam2 (307144802), pgam1a (307149042); bisphosphoglycerate/phosphoglycerate mutase: bpgm (307151834).
* Ammonia <=> L-Glutamine. L-Glutamine + H2O <=> L-Glutamate + Ammonia (R00256, EC 6.3.5.5). Catalysed by carbamoyl-phosphate synthase / aspartate carbamoyltransferase / dihydroorotase: cad.
* ATP + Glycerone <=> ADP + Glycerone phosphate (R01011, EC 2.7.1.29). Catalysed by triose/dihydroxyacetone kinase / FAD-AMP lyase (cyclizing): tkfc (307156406).
* ADP <=> ATP. ATP + H2O <=> ADP + Orthophosphate (R00086, EC 3.6.1.5). Catalysed by apyrase: entpd8 (307166325), entpd3 (307172755).
* Links 1-Acylglycerol and Glycerol. 1-Acylglycerol + H2O <=> Glycerol + Fatty acid (R01351, EC 3.1.1.23). Catalysed by abhydrolase domain-containing protein 16A: abhd16a (307171793).
* Links Glycerol and D-Glyceraldehyde. Glycerol + NAD+ <=> D-Glyceraldehyde + NADH + H+ (R01036, EC 1.1.1.21). Catalysed by aldehyde reductase: akr1b1.2 (307156644).
* Links D-Glyceraldehyde and D-Glycerate. D-Glyceraldehyde + NAD+ + H2O <=> D-Glycerate + NADH + H+ (R01752, EC 1.2.1.3). Catalysed by aldehyde dehydrogenase family 9 member A1: aldh9a1b, aldh9a1a.1.
* Links Triacylglycerol and 1,2-Diacyl-sn-glycerol. Triacylglycerol + H2O <=> 1,2-Diacyl-sn-glycerol + Fatty acid (R02250, EC 3.1.1.3). Catalysed by bile salt-stimulated lipase: cel.2 (307174415); patatin-like phospholipase domain-containing protein 2: pnpla2 (307151895); endothelial lipase: lipg (307174040).
* 1,2-Diacyl-sn-glycerol <=> Phosphatidate. Phosphatidate + H2O <=> 1,2-Diacyl-sn-glycerol + Orthophosphate (R02239, EC 3.1.3.4). Catalysed by phospholipid phosphatase: ppap2d (307147277), plpp1a (307153010), plpp2a (307161898), plpp3 (307168847), plpp2b (307169265), plpp1b (307174016); phosphatidate phosphatase LPIN: lpin1a (307148091), lpin2 (307161105), LOC307165451 (307165451), lpin1b (307168468); diacylglycerol diphosphate phosphatase / phosphatidate phosphatase: plpp4 (307149070), plpp5 (307152481).
* Phosphatidylethanolamine <=> Phosphatidate. Phosphatidylethanolamine + H2O <=> Ethanolamine + Phosphatidate (R02051, EC 3.1.4.4). Catalysed by phospholipase D1/2: pld1b (307153176), pld2 (307159185), pld1a (307161324), LOC307164415 (307164415); phospholipase D3/4: pld3 (307160359).
* Phosphatidylcholine <=> Phosphatidate. Phosphatidylcholine + H2O <=> Phosphatidate + Choline (R01310, EC 3.1.4.4). Catalysed by phospholipase D1/2: pld1b, pld2, pld1a, LOC307164415; phospholipase D3/4: pld3.
* Phosphatidate <=> 1-Acyl-sn-glycerol 3-phosphate. Phosphatidate + CoA <=> 1-Acyl-sn-glycerol 3-phosphate + Acyl-CoA (R02241, EC 2.3.1.51). Catalysed by lysocardiolipin and lysophospholipid acyltransferase: lclat1 (307148903); lysophosphatidic acid acyltransferase / lysophosphatidylinositol acyltransferase: agpat4 (307148804), agpat3 (307154640); lysophosphatidiate acyltransferase: agpat5 (307148936).
* 1,2-Diacyl-sn-glycerol <=> Phosphatidate. ATP + 1,2-Diacyl-sn-glycerol <=> ADP + Phosphatidate (R02240, EC 2.7.1.107). Catalysed by diacylglycerol kinase (ATP): dgkaa (307145702), dgkab (307150483), dgkzb (307151254), LOC307155454 (307155454), dgki (307157862), dgkh (307164204), dgkg (307164343), dgke (307165182), dgkb (307166590), dgkd (307167471), dgkq (307171693).
* Links Triacylglycerol and 1,2-Diacyl-sn-glycerol. Triacylglycerol + CoA <=> 1,2-Diacyl-sn-glycerol + Acyl-CoA (R02251, EC 2.3.1.20). Catalysed by diacylglycerol O-acyltransferase 2: dgat2 (307152186).
* Phosphatidylcholine <=> (9Z,12Z,15Z)-Octadecatrienoic acid. Phosphatidylcholine + H2O <=> 1-Acyl-sn-glycero-3-phosphocholine + (9Z,12Z,15Z)-Octadecatrienoic acid (R07859, EC 3.1.1.4). Catalysed by secretory phospholipase A2: pla2g12b (307149577), pla2g3 (307152491), pla2g10 (307165319), LOC307173555 (307173555), pla2g12a (307173771); cytosolic phospholipase A2: pla2g4f.1 (307147837), pla2g4f.2 (307148518), pla2g4aa (307161325), pla2g4ab (307168646); calcium-independent phospholipase A2: pla2g6 (307169098).

This pathway is Biosynthesis of secondary metabolites - Squalius cephalus (European chub).
KEGG pathway scep01110
Class: Pathway map
